Pentose phosphate pathway in Saccharomyces cerevisiae S288C
Subsystem of The Consensus Genome-Scale Metabolic Model of Yeast (hongzhonglu/digital_cell_course), a genome-scale metabolic model of Saccharomyces cerevisiae S288C. It holds 13 reactions and 19 genes.

- D-glucose 6-phosphate <=> D-glucose 1-phosphate in the cytoplasm. phosphoglucomutase (EC 5.4.2.2), encoded by PGM2 or PGM1. PMID 18042468, 8119301.
- alpha-D-ribose 1-phosphate(2-) <=> ribose-5-phosphate in the cytoplasm. phosphopentomutase (EC 5.4.2.2, 5.4.2.7), encoded by PGM1 or PGM2 or PRM15.
- ATP + ribose-5-phosphate => AMP + H+ + PRPP in the cytoplasm. phosphoribosylpyrophosphate synthetase (EC 2.7.6.1), encoded by (PRS1 and PRS2) or (PRS1 and PRS3) or (PRS1 and PRS4) or (PRS2 and PRS5) or (PRS4 and PRS5). PMID 10212224.
- D-ribulose 5-phosphate <=> ribose-5-phosphate in the cytoplasm. ribose-5-phosphate isomerase (EC 5.3.1.6), encoded by RKI1. PMID 9763699.
- D-xylulose 5-phosphate + ribose-5-phosphate <=> glyceraldehyde 3-phosphate + sedoheptulose 7-phosphate in the cytoplasm. transketolase 1 (EC 2.2.1.1), encoded by TKL2 or TKL1. PMID 8268320.
- glyceraldehyde 3-phosphate + sedoheptulose 7-phosphate <=> D-erythrose 4-phosphate + D-fructose 6-phosphate in the cytoplasm. transaldolase (EC 2.2.1.2), encoded by NQM1 or TAL1. PMID 8300619.
- D-erythrose 4-phosphate + D-xylulose 5-phosphate <=> D-fructose 6-phosphate + glyceraldehyde 3-phosphate in the cytoplasm. transketolase 2 (EC 2.2.1.1), encoded by TKL2 or TKL1.
- H+ + NADPH + 5-dehydro-D-gluconate => NADP(+) + D-gluconate in the cytoplasm. D-Gluconate:NADP+ 5-oxidoreductase (EC 1.1.1.-, 1.1.1.69), no gene assigned. added after the Biolog update (PR #149); rhea:23936;5-dehydro-D-gluconate_C Source
- D-glucose 6-phosphate + NADP(+) => 6-O-phosphono-D-glucono-1,5-lactone + H+ + NADPH in the cytoplasm. glucose 6-phosphate dehydrogenase (EC 1.1.1.49), encoded by ZWF1. PMID 2269430.
- 6-O-phosphono-D-glucono-1,5-lactone + H2O => 6-phospho-D-gluconate + H+ in the cytoplasm. 6-phosphogluconolactonase (EC 3.1.1.31), encoded by SOL4 or SOL3. PMID 14454532.
- 6-phospho-D-gluconate + NADP(+) => CO2 + D-ribulose 5-phosphate + NADPH in the cytoplasm. phosphogluconate dehydrogenase (EC 1.1.1.44), encoded by GND2 or GND1. PMID 24626.
- D-ribulose 5-phosphate <=> D-xylulose 5-phosphate in the cytoplasm. ribulose 5-phosphate 3-epimerase (EC 5.1.3.1), encoded by RPE1. PMID 9032985.
- 6-phospho-D-gluconate + H2O => phosphate + D-gluconate in the cytoplasm. 6-phosphogluconate phosphatase (EC 3.1.3.-, 3.1.3.2, 3.1.3.29), no gene assigned. metabolites observed in metabolomics data (PR #156) | model.S(610,3928) curated (PR #222)